Pathway: Biosynthesis of nucleotide sugars - Spodoptera litura (tobacco cutworm)
KEGG pathway sliu01250
Organism: Spodoptera litura (tobacco cutworm) (Eukaryotes > Animals > Insects > Lepidoptera)
Projected from a reference pathway through KEGG orthologs, so not all of it need apply to this organism.
Class: Pathway map

[UDP-GlcNAc biosynthesis, eukaryotes, Fru-6P => UDP-GlcNAc (module M00892, complete in this genome)]
(1) D-Fructose 6-phosphate => D-Glucosamine 6-phosphate. L-Glutamine + D-Fructose 6-phosphate <=> L-Glutamate + D-Glucosamine 6-phosphate (R00768, EC 2.6.1.16). Catalysed by glutamine---fructose-6-phosphate transaminase (isomerizing): 111352689.
(2) D-Glucosamine 6-phosphate => N-Acetyl-D-glucosamine 6-phosphate. Acetyl-CoA + D-Glucosamine 6-phosphate <=> CoA + N-Acetyl-D-glucosamine 6-phosphate (R02058, EC 2.3.1.4). Catalysed by glucosamine-phosphate N-acetyltransferase: Gnpnat (111350676).
(3) N-Acetyl-D-glucosamine 6-phosphate <=> N-Acetyl-alpha-D-glucosamine 1-phosphate (R08193, EC 5.4.2.3). Catalysed by phosphoacetylglucosamine mutase: nst (111356956).
(4) N-Acetyl-alpha-D-glucosamine 1-phosphate => UDP-N-acetyl-alpha-D-glucosamine. UTP + N-Acetyl-alpha-D-glucosamine 1-phosphate <=> Diphosphate + UDP-N-acetyl-alpha-D-glucosamine (R00416, EC 2.7.7.23). Catalysed by UDP-N-acetylglucosamine/UDP-N-acetylgalactosamine diphosphorylase: mmy (111360038).

[UDP-Glc biosynthesis, Glc => UDP-Glc (module M00549, complete in this genome)]
(1) alpha-D-Glucose => alpha-D-Glucose 6-phosphate. ATP + alpha-D-Glucose <=> ADP + alpha-D-Glucose 6-phosphate (R01786, EC 2.7.1.1). Catalysed by hexokinase: Hex-A (111362524), 111363485.
(2) alpha-D-Glucose 6-phosphate => D-Glucose 1-phosphate. D-Glucose 1-phosphate <=> alpha-D-Glucose 6-phosphate (R00959, EC 5.4.2.2). Catalysed by phosphoglucomutase: Pgm1 (111353828); phosphoglucomutase / phosphopentomutase: Pgm2a (111348104).
(3) D-Glucose 1-phosphate => UDP-glucose. UTP + D-Glucose 1-phosphate <=> Diphosphate + UDP-glucose (R00289, EC 2.7.7.9). Catalysed by UTP--glucose-1-phosphate uridylyltransferase: UGP (111348683).

[GDP-Man biosynthesis, Man => GDP-Man (module M01015, complete in this genome)]
(1) D-Mannose => D-Mannose 6-phosphate. ATP + D-Mannose <=> ADP + D-Mannose 6-phosphate (R01326, EC 2.7.1.1). Catalysed by hexokinase: Hex-A, 111363485.
(2) D-Mannose 6-phosphate <=> D-Mannose 1-phosphate (R01818, EC 5.4.2.8). Catalysed by phosphomannomutase: Pmm2 (111362578).
(3) D-Mannose 1-phosphate => GDP-mannose. GTP + D-Mannose 1-phosphate <=> Diphosphate + GDP-mannose (R00885, EC 2.7.7.13). Catalysed by mannose-1-phosphate guanylyltransferase: Gmppb (111348702), Gmppa (111351158).

[UDP-Gal biosynthesis, Gal => UDP-Gal (module M00554, complete in this genome)]
(1) alpha-D-Galactose => alpha-D-Galactose 1-phosphate. ATP + alpha-D-Galactose <=> ADP + alpha-D-Galactose 1-phosphate (R01092, EC 2.7.1.6). Catalysed by galactokinase: 111362210.
(2) alpha-D-Galactose 1-phosphate => UDP-alpha-D-galactose. UDP-glucose + alpha-D-Galactose 1-phosphate <=> D-Glucose 1-phosphate + UDP-alpha-D-galactose (R00955, EC 2.7.7.12). Catalysed by UDPglucose--hexose-1-phosphate uridylyltransferase: Galt (111359790).

[GDP-L-Fuc biosynthesis, GDP-Man => GDP-L-Fuc (module M01016, complete in this genome)]
(1) GDP-mannose => GDP-4-dehydro-6-deoxy-D-mannose. GDP-mannose <=> GDP-4-dehydro-6-deoxy-D-mannose + H2O (R00888, EC 4.2.1.47). Catalysed by GDPmannose 4,6-dehydratase: Gmd (111356730).
(2) GDP-4-dehydro-6-deoxy-D-mannose => GDP-L-fucose. GDP-L-fucose + NADP+ <=> GDP-4-dehydro-6-deoxy-D-mannose + NADPH + H+ (R05692, EC 1.1.1.271). Catalysed by GDP-L-fucose synthase: Gmer (111356039).

[UDP-Xyl/L-Ara biosynthesis, UDP-Glc => UDP-Xyl => UDP-L-Ala (module M00997, partly present)]
(1) UDP-glucose => UDP-glucuronate. UDP-glucose + H2O + 2 NAD+ <=> UDP-glucuronate + 2 NADH + 2 H+ (R00286, EC 1.1.1.22). Catalysed by UDPglucose 6-dehydrogenase: sgl (111362689).
(2) UDP-glucuronate => UDP-D-xylose. UDP-glucuronate <=> UDP-D-xylose + CO2 (R01384, EC 4.1.1.35). Catalysed by UDP-glucuronate decarboxylase: Uxs (111354687).
(3) UDP-D-xylose <=> UDP-L-arabinose. Reaction R01473. No gene is listed for this step.

[Further reactions]
  N-Acetyl-D-mannosamine 6-phosphate => N-Acetylneuraminate 9-phosphate. N-Acetylneuraminate 9-phosphate + Orthophosphate <=> N-Acetyl-D-mannosamine 6-phosphate + Phosphoenolpyruvate + H2O (R04435, EC 2.5.1.56, 2.5.1.57). Catalysed by sialic acid synthase: NANS (111353605).
  N-Acetylneuraminate 9-phosphate => N-Acetylneuraminate. N-Acetylneuraminate 9-phosphate + H2O <=> N-Acetylneuraminate + Orthophosphate (R01805, EC 3.1.3.29). Catalysed by N-acylneuraminate-9-phosphatase: 111350178.
  D-Fructose 6-phosphate <=> D-Mannose 6-phosphate. D-Mannose 6-phosphate <=> D-Fructose 6-phosphate (R00772, EC 5.3.1.8). Catalysed by mannose-6-phosphate isomerase: Mpi (111356087).
  N-Acetyl-alpha-D-galactosamine 1-phosphate => UDP-N-acetyl-D-galactosamine. UTP + N-Acetyl-alpha-D-galactosamine 1-phosphate <=> Diphosphate + UDP-N-acetyl-D-galactosamine (R10183, EC 2.7.7.83). Catalysed by UDP-N-acetylglucosamine/UDP-N-acetylgalactosamine diphosphorylase: mmy.
  D-Mannose 6-phosphate => 3-Deoxy-D-glycero-D-galacto-non-2-ulopyranosonate 9-phosphate. Phosphoenolpyruvate + D-Mannose 6-phosphate + H2O <=> 3-Deoxy-D-glycero-D-galacto-non-2-ulopyranosonate 9-phosphate + Orthophosphate (R11439, EC 2.5.1.132). Catalysed by sialic acid synthase: NANS.
  myo-Inositol => D-Glucuronate. myo-Inositol + Oxygen <=> D-Glucuronate + H2O (R01184, EC 1.13.99.1). Catalysed by inositol oxygenase: 111360397, 111360446.
  UDP-glucose <=> UDP-alpha-D-galactose (R00291, EC 5.1.3.2). Catalysed by UDP-glucose 4-epimerase: LOC111349235 (111349235), Gale (111350868).
  alpha-D-Glucose 6-phosphate <=> D-Fructose 6-phosphate (R13199, EC 5.3.1.9). Catalysed by glucose-6-phosphate isomerase: Pgi (111351185).
  D-Fructose => D-Fructose 6-phosphate. ATP + D-Fructose <=> ADP + D-Fructose 6-phosphate (R00760, EC 2.7.1.1). Catalysed by hexokinase: Hex-A, 111363485.
  D-Glucosamine => D-Glucosamine 6-phosphate. ATP + D-Glucosamine <=> ADP + D-Glucosamine 6-phosphate (R01961, EC 2.7.1.1). Catalysed by hexokinase: Hex-A, 111363485.
  N-Acetyl-D-galactosamine => N-Acetyl-alpha-D-galactosamine 1-phosphate. N-Acetyl-D-galactosamine + ATP <=> N-Acetyl-alpha-D-galactosamine 1-phosphate + ADP (R08967, EC 2.7.1.157). Catalysed by N-acetylgalactosamine kinase: Galk (111353018), 111353019.

[Modules complete in this genome]
  UDP-Glc biosynthesis, Glc => UDP-Glc (M00549)
  UDP-Gal biosynthesis, Gal => UDP-Gal (M00554)
  UDP-GlcNAc biosynthesis, eukaryotes, Fru-6P => UDP-GlcNAc (M00892)
  GDP-L-Fuc biosynthesis, GDP-Man => GDP-L-Fuc (M01016)
  GDP-Man biosynthesis, Man => GDP-Man (M01015)
  GDP-Man biosynthesis, Fru-6P => GDP-Man (M01000)
